One subsystem of ecoli (jotech/gapseq), a genome-scale metabolic model of an organism or community that the file does not name: 18 reactions and 17 genes.

1. NAD+ phosphohydrolase, EC 3.6.1.22
   H2O + NAD -> 2 H+ + AMP + Nicotinamide ribonucleotide  (cytosol)
   Genes: NP_416754.1 or NP_417714.1 or NP_418097.2 or YP_026280.1

2. Nicotinamide ribonucleotide phosphohydrolase, EC 3.1.3.5
   H2O + Nicotinamide ribonucleotide -> Phosphate + N-Ribosylnicotinamide  (cytosol)
   Genes: NP_414917.2 or NP_415013.1 or NP_415201.1 or NP_417224.1 or NP_417858.4 or NP_418791.1

3. NADP+ 2'-phosphohydrolase, EC 3.1.3.108
   H2O + NADP -> Phosphate + NAD  (cytosol)
   Genes: NP_414917.2 or NP_415500.1 or NP_415522.1 or NP_416280.1 or NP_417224.1 or NP_417630.1 or NP_417711.1 or NP_418165.1 or NP_418479.1

4. Adenosine 5'-monophosphate phosphohydrolase, EC 3.1.3.5
   H2O + AMP -> Phosphate + Adenosine  (cytosol)
   Genes: NP_414917.2 or NP_415013.1 or NP_415201.1 or NP_417224.1 or NP_417858.4 or NP_418791.1

5. Cytidine-5'-monophosphate phosphohydrolase, EC 3.1.3.5
   H2O + CMP -> Phosphate + Cytidine  (cytosol)
   Genes: NP_414917.2 or NP_415013.1 or NP_415201.1 or NP_417224.1 or NP_417858.4 or NP_418791.1

6. Uridine 5'-monophosphate phosphohydrolase, EC 3.1.3.5
   H2O + UMP -> Phosphate + Uridine  (cytosol)
   Genes: NP_414917.2 or NP_415013.1 or NP_415201.1 or NP_417224.1 or NP_417858.4 or NP_418791.1

7. Inosine 5'-monophosphate phosphohydrolase, EC 3.1.3.5
   H2O + IMP -> Phosphate + Inosine  (cytosol)
   Genes: NP_414917.2 or NP_415013.1 or NP_415201.1 or NP_417224.1 or NP_417858.4 or NP_418791.1

8. Guanosine 5'-monophosphate phosphohydrolase, EC 3.1.3.5
   H2O + GMP -> Phosphate + Guanosine  (cytosol)
   Genes: NP_414917.2 or NP_415013.1 or NP_415201.1 or NP_417224.1 or NP_417858.4 or NP_418791.1

9. Thymidylate 5'-phosphohydrolase, EC 3.1.3.5
   H2O + dTMP -> Phosphate + Thymidine  (cytosol)
   Genes: NP_414917.2 or NP_415013.1 or NP_415201.1 or NP_417224.1 or NP_417858.4 or NP_418791.1

10. 2'-Deoxycytidine 5'-monophosphate phosphohydrolase, EC 3.1.3.5
   H2O + dCMP -> Phosphate + Deoxycytidine  (cytosol)
   Genes: NP_414917.2 or NP_415013.1 or NP_415201.1 or NP_417224.1 or NP_417858.4 or NP_418791.1

11. 2'-Deoxyguanosine 5'-monophosphate phosphohydrolase, EC 3.1.3.5
   H2O + dGMP -> Phosphate + Deoxyguanosine  (cytosol)
   Genes: NP_414917.2 or NP_415013.1 or NP_415201.1 or NP_417224.1 or NP_417858.4 or NP_418791.1

12. 2'-Deoxyadenosine 5'-monophosphate phosphohydrolase, EC 3.1.3.5
   H2O + dAMP -> Phosphate + Deoxyadenosine  (cytosol)
   Genes: NP_414917.2 or NP_415013.1 or NP_415201.1 or NP_417224.1 or NP_417858.4 or NP_418791.1

13. 2'-Deoxyuridine 5'-monophosphate phosphohydrolase, EC 3.1.3.5
   H2O + dUMP -> Phosphate + Deoxyuridine  (cytosol)
   Genes: NP_414917.2 or NP_415013.1 or NP_415201.1 or NP_417224.1 or NP_417858.4 or NP_418791.1

14. Xanthosine 5'-phosphate phosphohydrolase, EC 3.1.3.5
   H2O + XMP -> Phosphate + Xanthosine  (cytosol)
   Genes: NP_414917.2 or NP_415013.1 or NP_415201.1 or NP_417224.1 or NP_417858.4 or NP_418791.1

15. Deamino-NAD+ nucleotidohydrolase, EC 3.6.1.22
   H2O + Deamido-NAD -> 2 H+ + AMP + Nicotinate ribonucleotide  (cytosol)
   Genes: NP_416754.1 or NP_417714.1 or NP_418097.2 or YP_026280.1

16. Nicotinate D-ribonucleotide phosphohydrolase, EC 3.1.3.5
   H2O + Nicotinate ribonucleotide -> Phosphate + Nicotinate D-ribonucleoside  (cytosol)
   Genes: NP_414917.2 or NP_415013.1 or NP_415201.1 or NP_417224.1 or NP_417858.4 or NP_418791.1

17. 5'-ribonucleotide phosphohydrolase, EC 3.1.3.5
   H2O + 5'-Ribonucleotide -> Phosphate + H+ + Ribonucleoside  (cytosol)
   Genes: NP_414917.2 or NP_415013.1 or NP_415201.1 or NP_417224.1 or NP_417858.4 or NP_418791.1

18. 5'-nucleotidase (dIMP), EC 3.1.3.5
   H2O + dIMP -> Phosphate + Deoxyinosine  (cytosol)
   Genes: NP_414917.2 or NP_415013.1 or NP_415201.1 or NP_417224.1 or NP_417858.4 or NP_418791.1

Subsystem: NAD salvage pathway III (to nicotinamide riboside)